seed:Fatty Acid Biosynthesis FASII/AcetylCoA to MalonylCoA in Escherichia coli K-12
Subsystem of Escherichia coli str. K-12 substr. MG1655 (brsynth/rpExtractSink), a genome-scale metabolic model of Escherichia coli K-12. It holds 31 reactions and 11 genes.
The model file names no subsystems; reactions are grouped by the subsystem or pathway that their identifiers have in BiGG, VMH, KEGG or MetaCyc, so a group may be only a fragment of its pathway.

- 2 H(+) + NADH + But-2-enoyl-[acyl-carrier protein] => Butyryl-[acp] + NAD(+) in the cytoplasm. R3E9AABFB (EC 1.3.1.9, 2.3.1.-, 2.3.1.86), encoded by FABI_ECOLI.
- H(+) + carboxyacetyl-[acyl-carrier protein] + Butyryl-[acp] => CO2 + 3-Oxohexanoyl-[acp] + holo-[acyl-carrier protein] in the cytoplasm. R10AB5DD4 (EC 2.3.1.-, 2.3.1.179, 2.3.1.180, 2.3.1.41, 2.3.1.85, 2.3.1.86), encoded by FABB_ECOLI or FABF_ECOLI.
- H(+) + 3-Oxohexanoyl-[acp] + NADPH <=> (R)-3-Hydroxyhexanoyl-[acp] + NADP(+) in the cytoplasm. R2FBEFD7C (EC 1.1.1.100, 2.3.1.-, 2.3.1.85, 2.3.1.86), encoded by FABG_ECOLI.
- (R)-3-Hydroxyhexanoyl-[acp] => H2O + trans-Hex-2-enoyl-[acp] in the cytoplasm. RE2A826BD (EC 2.3.1.-, 2.3.1.85, 2.3.1.86, 4.2.1.58, 4.2.1.59), encoded by FABA_ECOLI or FABZ_ECOLI.
- H(+) + trans-Hex-2-enoyl-[acp] + NADPH => Hexanoyl-[acp] + NADP(+) in the cytoplasm. RA5465A3D (EC 1.3.1.10, 1.3.1.104, 1.3.1.39, 2.3.1.85, 2.3.1.86), encoded by FABI_ECOLI.
- H(+) + carboxyacetyl-[acyl-carrier protein] + Hexanoyl-[acp] => CO2 + 3-Oxooctanoyl-[acp] + holo-[acyl-carrier protein] in the cytoplasm. RA445E892 (EC 2.3.1.-, 2.3.1.179, 2.3.1.180, 2.3.1.41, 2.3.1.85, 2.3.1.86), encoded by FABB_ECOLI or FABF_ECOLI.
- (R)-3-Hydroxyoctanoyl-[acyl-carrier protein] + NADP(+) <=> 3-Oxooctanoyl-[acp] + NADPH in the cytoplasm. REB030598 (EC 1.1.1.100, 2.3.1.-, 2.3.1.85, 2.3.1.86), encoded by FABG_ECOLI.
- CoA + acetyl-[acyl-carrier protein] <=> acetyl-CoA + holo-[acyl-carrier protein] in the cytoplasm. R72F2416D (EC 2.3.1.-, 2.3.1.179, 2.3.1.180, 2.3.1.38, 2.3.1.41, 2.3.1.85, 2.3.1.86), encoded by ACP_ECOLI and FABH_ECOLI.
- CoA + carboxyacetyl-[acyl-carrier protein] <=> malonyl-CoA + holo-[acyl-carrier protein] in the cytoplasm. REE674EE6 (EC 2.3.1.-, 2.3.1.0, 2.3.1.39, 2.3.1.85, 2.3.1.86), encoded by ACP_ECOLI and FABD_ECOLI.
- 3-Oxotetradecanoyl-[acp] + NADPH <=> NADP(+) + HMA in the cytoplasm. R421417F6 (EC 1.1.1.100, 2.3.1.-, 2.3.1.85, 2.3.1.86), encoded by FABG_ECOLI.
- R-3-hydroxypalmitoyl-acyl-carrierprotein- + NADP(+) <=> 3-oxopalmitoyl-[acyl-carrier protein] + NADPH in the cytoplasm. R455D53D6 (EC 1.1.1.100, 2.3.1.-, 2.3.1.85, 2.3.1.86), encoded by FABG_ECOLI.
- 3-Oxodecanoyl-[acp] + NADPH <=> NADP(+) + (R)-3-Hydroxydecanoyl-[acyl-carrier protein] in the cytoplasm. RD7DCF7F9 (EC 1.1.1.100, 2.3.1.-, 2.3.1.85, 2.3.1.86), encoded by FABG_ECOLI.
- H(+) + 3-Oxododecanoyl-[acp] + NADPH <=> (R)-3-Hydroxydodecanoyl-[acp] + NADP(+) in the cytoplasm. RE3FADAA9 (EC 1.1.1.100, 2.3.1.-, 2.3.1.85, 2.3.1.86), encoded by FABG_ECOLI.
- (R)-3-Hydroxydodecanoyl-[acp] => H2O + trans-Dodec-2-enoyl-[acp] in the cytoplasm. RB5C676C7 (EC 2.3.1.-, 2.3.1.85, 2.3.1.86, 4.2.1.58, 4.2.1.59, 4.2.1.60, 4.2.1.61), encoded by FABA_ECOLI or FABZ_ECOLI.
- H(+) + (R)-3-Hydroxydecanoyl-[acyl-carrier protein] => H2O + trans-Dec-2-enoyl-[acp] in the cytoplasm. R6EA419E5 (EC 2.3.1.-, 2.3.1.85, 2.3.1.86, 4.2.1.58, 4.2.1.59, 4.2.1.60, 4.2.1.61), encoded by FABA_ECOLI or FABZ_ECOLI.
- H(+) + trans-Dec-2-enoyl-[acp] + NADPH => decanoyl-[acyl-carrier protein] + NADP(+) in the cytoplasm. R544CE7D3 (EC 1.3.1.10, 1.3.1.104, 1.3.1.39, 2.3.1.85, 2.3.1.86), encoded by FABI_ECOLI.
- H(+) + decanoyl-[acyl-carrier protein] + carboxyacetyl-[acyl-carrier protein] => CO2 + 3-Oxododecanoyl-[acp] + holo-[acyl-carrier protein] in the cytoplasm. R67DB0EF2 (EC 2.3.1.-, 2.3.1.179, 2.3.1.180, 2.3.1.41, 2.3.1.85, 2.3.1.86), encoded by FABB_ECOLI or FABF_ECOLI.
- H(+) + NADH + trans-Dec-2-enoyl-[acp] => decanoyl-[acyl-carrier protein] + NAD(+) in the cytoplasm. RE3B7A86D (EC 1.3.1.9, 2.3.1.-, 2.3.1.86), encoded by FABI_ECOLI.
- H(+) + HMA => H2O + trans-Tetradec-2-enoyl-[acp] in the cytoplasm. R7A47DD78 (EC 2.3.1.-, 2.3.1.85, 2.3.1.86, 4.2.1.59, 4.2.1.61), encoded by FABA_ECOLI or FABZ_ECOLI.
- H(+) + trans-Tetradec-2-enoyl-[acp] + NADPH => NADP(+) + myristoyl-[acyl-carrier protein] in the cytoplasm. R5B4DBC17 (EC 1.3.1.10, 1.3.1.104, 1.3.1.39, 2.3.1.85, 2.3.1.86), encoded by FABI_ECOLI.
- H(+) + carboxyacetyl-[acyl-carrier protein] + myristoyl-[acyl-carrier protein] => CO2 + 3-oxopalmitoyl-[acyl-carrier protein] + holo-[acyl-carrier protein] in the cytoplasm. R9BC76DE6 (EC 2.3.1.-, 2.3.1.179, 2.3.1.180, 2.3.1.41, 2.3.1.85, 2.3.1.86), encoded by FABB_ECOLI or FABF_ECOLI.
- H(+) + NADH + trans-Tetradec-2-enoyl-[acp] => myristoyl-[acyl-carrier protein] + NAD(+) in the cytoplasm. R9E4EFC88 (EC 1.3.1.9, 2.3.1.-, 2.3.1.86), encoded by FABI_ECOLI.
- H(+) + NADH + trans-Hex-2-enoyl-[acp] => Hexanoyl-[acp] + NAD(+) in the cytoplasm. REC019EC7 (EC 1.3.1.9, 2.3.1.-, 2.3.1.86), encoded by FABI_ECOLI.
- (R)-3-Hydroxyoctanoyl-[acyl-carrier protein] => H2O + (2E)-Octenoyl-[acp] in the cytoplasm. R42722B61 (EC 2.3.1.-, 2.3.1.85, 2.3.1.86, 4.2.1.58, 4.2.1.59, 4.2.1.61), encoded by FABA_ECOLI or FABZ_ECOLI.
- 2 H(+) + NADH + (2E)-Octenoyl-[acp] => NAD(+) + octanoyl-[acyl-carrier protein] in the cytoplasm. R4DC45E96 (EC 1.3.1.9, 2.3.1.-, 2.3.1.86), encoded by FABI_ECOLI.
- H(+) + carboxyacetyl-[acyl-carrier protein] + octanoyl-[acyl-carrier protein] => CO2 + 3-Oxodecanoyl-[acp] + holo-[acyl-carrier protein] in the cytoplasm. R6957F5DB (EC 2.3.1.-, 2.3.1.179, 2.3.1.180, 2.3.1.41, 2.3.1.85, 2.3.1.86), encoded by FABB_ECOLI or FABF_ECOLI.
- 2 H(+) + (2E)-Octenoyl-[acp] + NADPH => NADP(+) + octanoyl-[acyl-carrier protein] in the cytoplasm. R7962542C (EC 1.3.1.10, 1.3.1.104, 1.3.1.39, 2.3.1.85, 2.3.1.86), encoded by FABI_ECOLI.
- H(+) + R-3-hydroxypalmitoyl-acyl-carrierprotein- => H2O + trans-Hexadec-2-enoyl-[acp] in the cytoplasm. R9B73E10F (EC 2.3.1.-, 2.3.1.85, 2.3.1.86, 4.2.1.59, 4.2.1.61), encoded by FABA_ECOLI or FABZ_ECOLI.
- H(+) + acetyl-[acyl-carrier protein] + carboxyacetyl-[acyl-carrier protein] => acetoacetyl-[acyl-carrier protein] + CO2 + holo-[acyl-carrier protein] in the cytoplasm. RC1D5E0D2 (EC 2.3.1.-, 2.3.1.179, 2.3.1.180, 2.3.1.41, 2.3.1.85, 2.3.1.86), encoded by FABB_ECOLI or FABF_ECOLI.
- CoA + apo-ACP => adenosine 3',5'-bisphosphate + holo-[acyl-carrier protein] in the cytoplasm. RD9A20255 (EC 2.7.8.7), encoded by ACPS_ECOLI or ACPT_ECOLI.
- 2 H(+) + But-2-enoyl-[acyl-carrier protein] + NADPH => Butyryl-[acp] + NADP(+) in the cytoplasm. RF6A07521 (EC 1.3.1.10, 1.3.1.104, 1.3.1.39, 2.3.1.85, 2.3.1.86), encoded by FABI_ECOLI.